AGORA2 Ruminococcaceae nov ERR1022452: Cholesterol metabolism
Organism: Ruminococcaceae nov ERR1022452
6 reactions and 2 genes.

1. Dimethylallyltranstransferase (DMATT), EC 2.5.1.1
   Dimethylallyl diphosphate + Isopentenyl diphosphate → Geranyl diphosphate + Diphosphate  (cytosol)
   Genes: unknown genes and ERR1022452.contigs.RAST.CDS.2109 and unknown gene

2. Geranyltranstransferase (GRTT), EC 2.5.1.10
   Geranyl diphosphate + Isopentenyl diphosphate → Farnesyl diphosphate + Diphosphate  (cytosol)
   Genes: unknown gene and ERR1022452.contigs.RAST.CDS.2109 and unknown genes

3. Farnesyltranstransferase (Trans, Trans, Cis-Geranylgeranyl Diphosphate-Generating) (FT), EC 2.5.1.-
   Farnesyl diphosphate + Isopentenyl diphosphate → Diphosphate + trans,trans,cis-Geranylgeranyl diphosphate  (cytosol)
   Genes: ERR1022452.contigs.RAST.CDS.2612

4. (S)-2,3-epoxysqualene synthase (SSQEPXS), EC 5.4.99.7
   lanosterol → (S)-2,3-epoxysqualene  (cytosol)

5. Squalene epoxidase, endoplasmic reticular (nad[c]), reversed (SQLErev), EC 1.14.13.132
   (S)-2,3-epoxysqualene + H2O + NAD+ → H+ + NADH + O2 + squalene  (cytosol)

6. Farnesyl diphosphate synthase (FRDPS), EC 2.5.1.21
   NADP+ + 2 Diphosphate + squalene → 2 Farnesyl diphosphate + H+ + NADPH  (cytosol)

Genes: ERR1022452.contigs.RAST.CDS.2109, ERR1022452.contigs.RAST.CDS.2612